Thiamine metabolism in an organism or community that the file does not name
Subsystem of Tepidimicrobiaceae_MAG_09_testmultiplegenomes (TheMEMOLab/SalmonMicrobialGenomeAtlas_SMGA), a genome-scale metabolic model of an organism or community that the file does not name. It holds 5 reactions and 5 genes.

1. hydroxyethylthiazole kinase, EC 2.7.1.50
   4-Methyl-5-(2-hydroxyethyl)-thiazole + ATP -> 4-Methyl-5-(2-phosphoethyl)-thiazole + ADP + proton  (cytosol)
   Genes: Tepidimicrobiaceae_MAG_09__testmultiplegenomes.RAST.CDS.429 or Tepidimicrobiaceae_MAG_09__testmultiplegenomes.RAST.CDS.1791

2. thiamine-phosphate diphosphorylase, EC 2.5.1.3
   2-Methyl-4-amino-5-hydroxymethylpyrimidine diphosphate + 4-Methyl-5-(2-phosphoethyl)-thiazole + proton -> Diphosphate + Thiamin monophosphate  (cytosol)
   Genes: Tepidimicrobiaceae_MAG_09__testmultiplegenomes.RAST.CDS.428

3. hydroxymethylpyrimidine kinase (ATP), EC 2.7.1.49
   4-Amino-5-hydroxymethyl-2-methylpyrimidine + ATP -> 4-Amino-2-methyl-5-phosphomethylpyrimidine + ADP + proton  (cytosol)
   Genes: Tepidimicrobiaceae_MAG_09__testmultiplegenomes.RAST.CDS.427

4. phosphomethylpyrimidine kinase, EC 2.7.4.7
   4-Amino-2-methyl-5-phosphomethylpyrimidine + ATP -> 2-Methyl-4-amino-5-hydroxymethylpyrimidine diphosphate + ADP  (cytosol)
   Genes: Tepidimicrobiaceae_MAG_09__testmultiplegenomes.RAST.CDS.427

5. Thiamin Pyrophosphokinase (Ec 2.7.6.2)
   ATP + Thiamin -> AMP + proton + Thiamine diphosphate  (cytosol)
   Genes: Tepidimicrobiaceae_MAG_09__testmultiplegenomes.RAST.CDS.1020

Genes: Tepidimicrobiaceae_MAG_09__testmultiplegenomes.RAST.CDS.429, Tepidimicrobiaceae_MAG_09__testmultiplegenomes.RAST.CDS.1791, Tepidimicrobiaceae_MAG_09__testmultiplegenomes.RAST.CDS.427, Tepidimicrobiaceae_MAG_09__testmultiplegenomes.RAST.CDS.1020, Tepidimicrobiaceae_MAG_09__testmultiplegenomes.RAST.CDS.428